One subsystem of Generated by homology with MetaCyc database (JunGeng/Microbiota-D3), a genome-scale metabolic model of Alistipes sp. HGB5: 3 reactions and 3 genes.

reaction | equation | compartment | EC | gene rule | PMID
guanosine phosphorylase | guanosine + phosphate <=> guanine + alpha-D-ribose-1-phosphate | system | 2.4.2.15, 2.4.2.1 | WP_009598368.1 | -
uridine phosphorylase | phosphate + uridine <=> alpha-D-ribose-1-phosphate + uracil | system | 2.4.2.2, 2.4.2.3 | WP_009598963.1 | -
cytidine kinase | ATP + cytidine => ADP + CMP + H+ | system | 2.7.1.213 | WP_014776414.1 | -

Subsystem: nucleoside and nucleotide degradation (archaea)